Methylglyoxal Metabolism in an organism or community that the file does not name
Subsystem of LC1_DRAFT (liandut/iAL1080_ModelQCer), a genome-scale metabolic model of an organism or community that the file does not name. It holds 6 reactions and 11 genes.
The model file names no subsystems; reactions are grouped by the subsystem or pathway that their identifiers have in BiGG, VMH, KEGG or MetaCyc, so a group may be only a fragment of its pathway.

1. Aminoacetone:oxygen oxidoreductase(deaminating)(flavin-containing), EC 1.4.3.21, 1.4.3.4, 1.4.3.6
   Aminoacetone + H2O + O2 => Hydrogen peroxide + Methylglyoxal + Ammonium  (cytosol)

2. Aldose reductase (methylglyoxal), EC 1.1.1.-
   H+ + Methylglyoxal + NADPH => Acetol cytosol + NADP+  (cytosol)
   Genes: EHJ93294_1 or EHJ93367_1 or EHJ93462_1 or EHJ93856_1

3. Glyoxalase III, EC 4.2.1.130
   H2O + Methylglyoxal => H+ + D-Lactate  (cytosol)
   Genes: EHJ93099_1

4. Lactoylglutathione lyase, EC 4.4.1.5
   Reduced glutathione + Methylglyoxal => (R)-S-Lactoylglutathione  (cytosol)
   Genes: EHJ93755_1 or EHJ94036_1

5. Hydroxyacylglutathione hydrolase, EC 3.1.2.6
   H2O + (R)-S-Lactoylglutathione => Reduced glutathione + H+ + D-Lactate  (cytosol)
   Genes: EHJ91104_1 or EHJ91815_1 or EHJ94818_1

6. Methylglyoxal synthase, EC 4.2.3.3
   Dihydroxyacetone phosphate => Methylglyoxal + Phosphate  (cytosol)
   Genes: EHJ92147_1 (can also be spontaneous)